Galactose metabolism in Acholeplasma oculi
Subsystem of KBase model GCF_000953195.1, a genome-scale metabolic model of Acholeplasma oculi. It holds 4 reactions and 7 genes.
The model file names no subsystems; reactions are grouped by the subsystem or pathway that their identifiers have in BiGG, VMH, KEGG or MetaCyc, so a group may be only a fragment of its pathway.

- ATP + D-Tagatose 6-phosphate ⇌ ADP + H+ + D-Tagatose 1,6-biphosphate in the cytosol. ATP:D-tagatose-6-phosphate 1-phosphotransferase (EC 2.7.1.11, 2.7.1.144, 2.7.1.56), encoded by VV22_RS02005 and VV22_RS02010.
- UDP-glucose ⇌ UDP-galactose in the cytosol. UDPglucose 4-epimerase (EC 5.1.3.2), encoded by VV22_RS02055 and VV22_RS02070.
- UDP-galactose ⇌ UDP-D-galacto-1,4-furanose in the cytosol. UDP-D-galactopyranose furanomutase (EC 5.4.99.9), encoded by VV22_RS02325 and VV22_RS02100.
- H2O + Sucrose → D-Glucose + D-Fructose in the cytosol. sucrose glucohydrolase (EC 3.2.1.10, 3.2.1.20, 3.2.1.48), encoded by VV22_RS03625.

Genes: VV22_RS02005, VV22_RS02010, VV22_RS02055, VV22_RS02070, VV22_RS03625, VV22_RS02325, VV22_RS02100